One subsystem of AGORA2 Enterococcus faecium E0045, a genome-scale metabolic model of Enterococcus faecium E0045, version 2.01: 9 reactions and 10 genes.

reaction | equation | compartment | EC | gene rule | PMID
acyl-carrier protein synthase | apoprotein + CoA -> acyl carrier protein + H+ + adenosine 3,5-bismonophosphate(4-) | cytosol | 2.7.8.7 | OG9_RS14015 | -
2-dehydropantoate 2-reductase | 2-Dehydropantoate + H+ + NADPH -> NADP+ + (R)-Pantoate | cytosol | 1.1.1.169 | 1138880.3.152.peg or 1138880.3.2239.peg | -
Pantothenate Kinase | ATP + (R)-Pantothenate -> D-4-Phosphopantothenate + ADP + H+ | cytosol | 2.7.1.33 | 1138880.3.1557_7.peg | -
Phosphopantothenate-Cysteine Ligase | D-4-Phosphopantothenate + ATP + L-cysteine -> N-((R)-4-Phosphopantothenoyl)-L-cysteine + AMP + H+ + Diphosphate | cytosol | 6.3.2.-, 6.3.2.5 | OG9_RS06895 or OG9_RS06890 | -
Phosphopantothenoylcysteine Decarboxylase | N-((R)-4-Phosphopantothenoyl)-L-cysteine + H+ -> CO2 + Pantetheine 4-phosphate | cytosol | 4.1.1.36 | 1138880.3.200.peg | -
Phosphopantetheine Adenylyltransferase (Ec 2.7.7.3) | ATP + H+ + Pantetheine 4-phosphate -> Dephospho-CoA + Diphosphate | cytosol | - | 1138880.3.1012_15.peg | -
Dephospho Coenzyme A Kinase | ATP + Dephospho-CoA -> ADP + CoA + H+ | cytosol | 2.7.1.24 | 1138880.3.712_12.peg | -
ATP:Pantothenate 4-Phosphotransferase | ATP + pantetheine <-> ADP + H+ + Pantetheine 4-phosphate | cytosol | 2.7.1.33 | 1138880.3.1557_7.peg | -
(R)-4-Phosphopantothenate:L-Cysteine Ligase Ec:6.3.2.5 | D-4-Phosphopantothenate + CTP + L-cysteine -> N-((R)-4-Phosphopantothenoyl)-L-cysteine + CMP + H+ + Diphosphate | cytosol | 6.3.2.5 | 1138880.3.201.peg | -

Subsystem: CoA synthesis